Biosynthesis of secondary metabolites - Mycobacterium tuberculosis variant bovis BCG ATCC 35743 (part 1 of 3)
KEGG pathway mbx01110
Organism: Mycobacterium tuberculosis variant bovis BCG ATCC 35743 (Prokaryotes > Bacteria > Actinomycetota > Mycobacterium)
Projected from a reference pathway through KEGG orthologs, so not all of it need apply to this organism.
Only part of this genome's gene assignments is listed here.
Class: Pathway map

Valine/isoleucine biosynthesis, pyruvate => valine / 2-oxobutanoate => isoleucine (module M00019, complete in this genome):
1) Pyruvate <=> (S)-2-Acetolactate. (S)-2-Acetolactate + CO2 <=> 2 Pyruvate (R00226, EC 2.2.1.6). Catalysed by acetolactate synthase I/II/III large subunit: BCGT_2845, BCGT_3335, BCGT_3375; acetolactate synthase I/III small subunit: BCGT_2844.
2) (S)-2-Acetolactate <=> 3-Hydroxy-3-methyl-2-oxobutanoic acid (R05071, EC 1.1.1.86). Catalysed by ketol-acid reductoisomerase: BCGT_2843.
3) 3-Hydroxy-3-methyl-2-oxobutanoic acid <=> (R)-2,3-Dihydroxy-3-methylbutanoate. (R)-2,3-Dihydroxy-3-methylbutanoate + NADP+ <=> 3-Hydroxy-3-methyl-2-oxobutanoic acid + NADPH + H+ (R04440, EC 1.1.1.86). Catalysed by ketol-acid reductoisomerase: BCGT_2843.
  Alternative to steps 2-3: (S)-2-Acetolactate => (R)-2,3-Dihydroxy-3-methylbutanoate. (R)-2,3-Dihydroxy-3-methylbutanoate + NADP+ <=> (S)-2-Acetolactate + NADPH + H+ (R04439, EC 1.1.1.86). Catalysed by ketol-acid reductoisomerase: BCGT_2843.
4) (R)-2,3-Dihydroxy-3-methylbutanoate <=> 3-Methyl-2-oxobutanoic acid. (R)-2,3-Dihydroxy-3-methylbutanoate <=> 3-Methyl-2-oxobutanoic acid + H2O (R04441, EC 4.2.1.9). Catalysed by dihydroxy-acid dehydratase: BCGT_3989.
5) 3-Methyl-2-oxobutanoic acid <=> L-Valine. L-Valine + 2-Oxoglutarate <=> 3-Methyl-2-oxobutanoic acid + L-Glutamate (R01214, EC 2.6.1.42). Catalysed by branched-chain amino acid aminotransferase: BCGT_2027.
6) New starting compound: 2-Oxobutanoate <=> (S)-2-Aceto-2-hydroxybutanoate. Pyruvate + 2-Oxobutanoate <=> (S)-2-Aceto-2-hydroxybutanoate + CO2 (R08648, EC 2.2.1.6). Catalysed by acetolactate synthase I/II/III large subunit: BCGT_2845, BCGT_3335, BCGT_3375; acetolactate synthase I/III small subunit: BCGT_2844.
7) (S)-2-Aceto-2-hydroxybutanoate <=> (R)-3-Hydroxy-3-methyl-2-oxopentanoate (R05069, EC 1.1.1.86). Catalysed by ketol-acid reductoisomerase: BCGT_2843.
8) (R)-3-Hydroxy-3-methyl-2-oxopentanoate <=> (R)-2,3-Dihydroxy-3-methylpentanoate. (R)-2,3-Dihydroxy-3-methylpentanoate + NADP+ <=> (R)-3-Hydroxy-3-methyl-2-oxopentanoate + NADPH + H+ (R05068, EC 1.1.1.86). Catalysed by ketol-acid reductoisomerase: BCGT_2843.
9) (R)-2,3-Dihydroxy-3-methylpentanoate <=> (S)-3-Methyl-2-oxopentanoic acid. (R)-2,3-Dihydroxy-3-methylpentanoate <=> (S)-3-Methyl-2-oxopentanoic acid + H2O (R05070, EC 4.2.1.9). Catalysed by dihydroxy-acid dehydratase: BCGT_3989.
10) (S)-3-Methyl-2-oxopentanoic acid <=> L-Isoleucine. L-Isoleucine + 2-Oxoglutarate <=> (S)-3-Methyl-2-oxopentanoic acid + L-Glutamate (R02199, EC 2.6.1.42). Catalysed by branched-chain amino acid aminotransferase: BCGT_2027.

Histidine biosynthesis, PRPP => histidine (module M00026, complete in this genome):
1) 5-Phospho-alpha-D-ribose 1-diphosphate <=> 1-(5-Phospho-D-ribosyl)-ATP. 1-(5-Phospho-D-ribosyl)-ATP + Diphosphate <=> ATP + 5-Phospho-alpha-D-ribose 1-diphosphate (R01071, EC 2.4.2.17). Catalysed by ATP phosphoribosyltransferase: BCGT_1941.
2) 1-(5-Phospho-D-ribosyl)-ATP <=> Phosphoribosyl-AMP. 1-(5-Phospho-D-ribosyl)-ATP + H2O <=> Phosphoribosyl-AMP + Diphosphate (R04035, EC 3.6.1.31). Catalysed by phosphoribosyl-ATP pyrophosphohydrolase: BCGT_1942.
3) Phosphoribosyl-AMP <=> 5-(5-Phospho-D-ribosylaminoformimino)-1-(5-phosphoribosyl)-imidazole-4-carboxamide. Phosphoribosyl-AMP + H2O <=> 5-(5-Phospho-D-ribosylaminoformimino)-1-(5-phosphoribosyl)-imidazole-4-carboxamide (R04037, EC 3.5.4.19). Catalysed by phosphoribosyl-AMP cyclohydrolase: BCGT_1420.
4) 5-(5-Phospho-D-ribosylaminoformimino)-1-(5-phosphoribosyl)-imidazole-4-carboxamide <=> N-(5'-Phospho-D-1'-ribulosylformimino)-5-amino-1-(5''-phospho-D-ribosyl)-4-imidazolecarboxamide (R04640, EC 5.3.1.16). Catalysed by phosphoribosyl isomerase A: BCGT_1417.
5) N-(5'-Phospho-D-1'-ribulosylformimino)-5-amino-1-(5''-phospho-D-ribosyl)-4-imidazolecarboxamide <=> D-erythro-1-(Imidazol-4-yl)glycerol 3-phosphate. N-(5'-Phospho-D-1'-ribulosylformimino)-5-amino-1-(5''-phospho-D-ribosyl)-4-imidazolecarboxamide + L-Glutamine <=> D-erythro-1-(Imidazol-4-yl)glycerol 3-phosphate + 1-(5'-Phosphoribosyl)-5-amino-4-imidazolecarboxamide + L-Glutamate (R04558, EC 4.3.2.10). Catalysed by imidazole glycerol-phosphate synthase subunit HisF: BCGT_1419; imidazole glycerol-phosphate synthase subunit HisH: BCGT_1416.
6) D-erythro-1-(Imidazol-4-yl)glycerol 3-phosphate <=> 3-(Imidazol-4-yl)-2-oxopropyl phosphate. D-erythro-1-(Imidazol-4-yl)glycerol 3-phosphate <=> 3-(Imidazol-4-yl)-2-oxopropyl phosphate + H2O (R03457, EC 4.2.1.19). Catalysed by imidazoleglycerol-phosphate dehydratase: BCGT_1415.
7) 3-(Imidazol-4-yl)-2-oxopropyl phosphate <=> L-Histidinol phosphate. L-Histidinol phosphate + 2-Oxoglutarate <=> 3-(Imidazol-4-yl)-2-oxopropyl phosphate + L-Glutamate (R03243, EC 2.6.1.9). Catalysed by histidinol-phosphate aminotransferase: BCGT_1414, BCGT_2051, BCGT_3633.
8) L-Histidinol phosphate <=> L-Histidinol. L-Histidinol phosphate + H2O <=> L-Histidinol + Orthophosphate (R03013, EC 3.1.3.15). Catalysed by histidinol-phosphatase: BCGT_2991.
9) L-Histidinol <=> L-Histidinal. L-Histidinol + NAD+ <=> L-Histidinal + NADH + H+ (R03012, EC 1.1.1.23). Catalysed by histidinol dehydrogenase: BCGT_1413.
10) L-Histidinal <=> L-Histidine. L-Histidinal + H2O + NAD+ <=> L-Histidine + NADH + H+ (R01163, EC 1.1.1.23). Catalysed by histidinol dehydrogenase: BCGT_1413.

Siroheme biosynthesis, glutamyl-tRNA => siroheme (module M00846, complete in this genome):
1) L-Glutamyl-tRNA(Glu) <=> (S)-4-Amino-5-oxopentanoate. L-Glutamyl-tRNA(Glu) + NADPH + H+ <=> (S)-4-Amino-5-oxopentanoate + tRNA(Glu) + NADP+ (R04109, EC 1.2.1.70). Catalysed by glutamyl-tRNA reductase: BCGT_0289.
2) (S)-4-Amino-5-oxopentanoate <=> 5-Aminolevulinate. 5-Aminolevulinate <=> (S)-4-Amino-5-oxopentanoate (R02272, EC 5.4.3.8). Catalysed by glutamate-1-semialdehyde 2,1-aminomutase: BCGT_0304.
3) 5-Aminolevulinate <=> Porphobilinogen. 2 5-Aminolevulinate <=> Porphobilinogen + 2 H2O (R00036, EC 4.2.1.24). Catalysed by porphobilinogen synthase: BCGT_0292.
4) Porphobilinogen <=> Hydroxymethylbilane. 4 Porphobilinogen + H2O <=> Hydroxymethylbilane + 4 Ammonia (R00084, EC 2.5.1.61). Catalysed by hydroxymethylbilane synthase: BCGT_0290.
5) Hydroxymethylbilane <=> Uroporphyrinogen III. Hydroxymethylbilane <=> Uroporphyrinogen III + H2O (R03165, EC 4.2.1.75). Catalysed by uroporphyrinogen-III synthase: BCGT_0025; uroporphyrinogen III methyltransferase / synthase: BCGT_0291.
6) Uroporphyrinogen III <=> Precorrin 2. 2 S-Adenosyl-L-methionine + Uroporphyrinogen III <=> 2 S-Adenosyl-L-homocysteine + Precorrin 2 (R03194, EC 2.1.1.107). Catalysed by uroporphyrin-III C-methyltransferase / precorrin-2 dehydrogenase / sirohydrochlorin ferrochelatase: BCGT_2680; uroporphyrinogen III methyltransferase / synthase: BCGT_0291.
7) Precorrin 2 <=> Sirohydrochlorin. Precorrin 2 + NAD+ <=> Sirohydrochlorin + NADH + H+ (R03947, EC 1.3.1.76). Catalysed by uroporphyrin-III C-methyltransferase / precorrin-2 dehydrogenase / sirohydrochlorin ferrochelatase: BCGT_2680.
8) Sirohydrochlorin <=> Siroheme. Siroheme + 2 H+ <=> Fe2+ + Sirohydrochlorin (R02864, EC 4.99.1.4). Catalysed by uroporphyrin-III C-methyltransferase / precorrin-2 dehydrogenase / sirohydrochlorin ferrochelatase: BCGT_2680.

Glyoxylate cycle (module M00012, complete in this genome):
1) Acetyl-CoA + Oxaloacetate <=> Citrate. Citrate + CoA <=> Acetyl-CoA + H2O + Oxaloacetate (R00351, EC 2.3.3.1, 2.3.3.5). Catalysed by citrate synthase: BCGT_0697, BCGT_0704, BCGT_0959.
2) Citrate <=> cis-Aconitate. Citrate <=> cis-Aconitate + H2O (R01325, EC 4.2.1.3). Catalysed by aconitate hydratase: BCGT_1313.
3) cis-Aconitate <=> Isocitrate. Isocitrate <=> cis-Aconitate + H2O (R01900, EC 4.2.1.3). Catalysed by aconitate hydratase: BCGT_1313.
4) Isocitrate <=> Glyoxylate. Isocitrate <=> Succinate + Glyoxylate (R00479, EC 4.1.3.1). Catalysed by isocitrate/methylisocitrate lyase: BCGT_0241, BCGT_1746.
5) Acetyl-CoA + Glyoxylate <=> (S)-Malate. (S)-Malate + CoA <=> Acetyl-CoA + H2O + Glyoxylate (R00472, EC 2.3.3.9). Catalysed by malate synthase: BCGT_1668.
6) (S)-Malate <=> Oxaloacetate. (S)-Malate + NAD+ <=> Oxaloacetate + NADH + H+ (R00342, EC 1.1.1.37). Catalysed by malate dehydrogenase: BCGT_1072.

Threonine biosynthesis, aspartate => homoserine => threonine (module M00018, complete in this genome):
1) L-Aspartate <=> 4-Phospho-L-aspartate. ATP + L-Aspartate <=> ADP + 4-Phospho-L-aspartate (R00480, EC 2.7.2.4). Catalysed by aspartate kinase: BCGT_3571.
2) 4-Phospho-L-aspartate <=> L-Aspartate 4-semialdehyde. L-Aspartate 4-semialdehyde + Orthophosphate + NADP+ <=> 4-Phospho-L-aspartate + NADPH + H+ (R02291, EC 1.2.1.11). Catalysed by aspartate-semialdehyde dehydrogenase: BCGT_3570.
3) L-Aspartate 4-semialdehyde <=> L-Homoserine. L-Homoserine + NAD+ <=> L-Aspartate 4-semialdehyde + NADH + H+ (R01773, EC 1.1.1.3). Catalysed by homoserine dehydrogenase: BCGT_1127. Alternatively: L-Homoserine + NADP+ <=> L-Aspartate 4-semialdehyde + NADPH + H+ (R01775, EC 1.1.1.3). Catalysed by homoserine dehydrogenase: BCGT_1127.
4) L-Homoserine <=> O-Phospho-L-homoserine. ATP + L-Homoserine <=> ADP + O-Phospho-L-homoserine (R01771, EC 2.7.1.39). Catalysed by homoserine kinase: BCGT_1129.
5) O-Phospho-L-homoserine <=> L-Threonine. O-Phospho-L-homoserine + H2O <=> L-Threonine + Orthophosphate (R01466, EC 4.2.3.1). Catalysed by threonine synthase: BCGT_1128.

Ornithine-ammonia cycle (module M00978, complete in this genome):
1) Ammonia <=> L-Glutamine. ATP + L-Glutamate + Ammonia <=> ADP + Orthophosphate + L-Glutamine (R00253, EC 6.3.1.2). Catalysed by glutamine synthetase: BCGT_1712, BCGT_2038, BCGT_2041, BCGT_2693.
2) L-Glutamine <=> Carbamoyl phosphate. 2 ATP + L-Glutamine + HCO3- + H2O <=> 2 ADP + Orthophosphate + L-Glutamate + Carbamoyl phosphate (R00575, EC 6.3.5.5). Catalysed by carbamoyl-phosphate synthase large subunit: BCGT_1217; carbamoyl-phosphate synthase small subunit: BCGT_1216.
3) Carbamoyl phosphate <=> L-Citrulline. Carbamoyl phosphate + L-Ornithine <=> Orthophosphate + L-Citrulline (R01398, EC 2.1.3.3). Catalysed by ornithine carbamoyltransferase: BCGT_1471.
4) L-Citrulline <=> N-(L-Arginino)succinate. ATP + L-Citrulline + L-Aspartate <=> AMP + Diphosphate + N-(L-Arginino)succinate (R01954, EC 6.3.4.5). Catalysed by argininosuccinate synthase: BCGT_1473.
5) N-(L-Arginino)succinate <=> L-Arginine. N-(L-Arginino)succinate <=> Fumarate + L-Arginine (R01086, EC 4.3.2.1). Catalysed by argininosuccinate lyase: BCGT_1474.
6) L-Arginine <=> CO2 + Ammonia. L-Arginine + 2 H2O <=> L-Ornithine + CO2 + 2 Ammonia (R13308, EC 3.5.3.27). Catalysed by arginine dihydrolase: BCGT_2150.

Leucine biosynthesis, 2-oxoisovalerate => 2-oxoisocaproate (module M00432, complete in this genome):
1) 3-Methyl-2-oxobutanoic acid + Acetyl-CoA <=> alpha-Isopropylmalate. alpha-Isopropylmalate + CoA <=> Acetyl-CoA + 3-Methyl-2-oxobutanoic acid + H2O (R01213, EC 2.3.3.13). Catalysed by 2-isopropylmalate synthase: BCGT_3572.
2) alpha-Isopropylmalate <=> (2R,3S)-3-Isopropylmalate. alpha-Isopropylmalate <=> 2-Isopropylmaleate + H2O (R03968, EC 4.2.1.33). Catalysed by 3-isopropylmalate/(R)-2-methylmalate dehydratase large subunit: BCGT_2828; 3-isopropylmalate/(R)-2-methylmalate dehydratase small subunit: BCGT_2827. Then: (2R,3S)-3-Isopropylmalate <=> 2-Isopropylmaleate + H2O (R04001, EC 4.2.1.33). Catalysed by 3-isopropylmalate/(R)-2-methylmalate dehydratase large subunit: BCGT_2828; 3-isopropylmalate/(R)-2-methylmalate dehydratase small subunit: BCGT_2827.
3) (2R,3S)-3-Isopropylmalate => 4-Methyl-2-oxopentanoate. (2R,3S)-3-Isopropylmalate + NAD+ <=> (2S)-2-Isopropyl-3-oxosuccinate + NADH + H+ (R04426, EC 1.1.1.85). Catalysed by 3-isopropylmalate dehydrogenase: BCGT_2835. Then: 4-Methyl-2-oxopentanoate + CO2 <=> (2S)-2-Isopropyl-3-oxosuccinate (R01652). Non-enzymatic.

dTDP-L-Rha biosynthesis, Glc-1P => dTDP-L-Rha (module M00793, complete in this genome):
1) D-Glucose 1-phosphate <=> dTDP-glucose. dTTP + D-Glucose 1-phosphate <=> Diphosphate + dTDP-glucose (R02328, EC 2.7.7.24). Catalysed by glucose-1-phosphate thymidylyltransferase: BCGT_0102.
2) dTDP-glucose <=> dTDP-4-oxo-6-deoxy-D-glucose. dTDP-glucose <=> dTDP-4-oxo-6-deoxy-D-glucose + H2O (R06513, EC 4.2.1.46). Catalysed by dTDP-glucose 4,6-dehydratase: BCGT_3329, BCGT_3644.
3) dTDP-4-oxo-6-deoxy-D-glucose <=> dTDP-4-dehydro-beta-L-rhamnose (R06514, EC 5.1.3.13). Catalysed by dTDP-4-dehydrorhamnose 3,5-epimerase: BCGT_3330.
4) dTDP-4-dehydro-beta-L-rhamnose <=> dTDP-L-rhamnose. dTDP-L-rhamnose + NADP+ <=> dTDP-4-dehydro-beta-L-rhamnose + NADPH + H+ (R02777, EC 1.1.1.133). Catalysed by dTDP-4-dehydrorhamnose reductase: BCGT_3134.

Ergothioneine biosynthesis, bacteria, histidine => ergothioneine (module M01062, complete in this genome):
1) L-Glutamate + L-Cysteine => gamma-L-Glutamyl-L-cysteine. ATP + L-Glutamate + L-Cysteine <=> ADP + Orthophosphate + gamma-L-Glutamyl-L-cysteine (R00894, EC 6.3.2.2). Catalysed by glutamate---cysteine ligase: BCGT_3566.
2) New starting compound: L-Histidine => Hercynine. L-Histidine + 3 S-Adenosyl-L-methionine + H+ <=> Hercynine + 3 S-Adenosyl-L-homocysteine (R01169, EC 2.1.1.44). Catalysed by L-histidine Nalpha-methyltransferase: BCGT_3563.
3) gamma-L-Glutamyl-L-cysteine + Hercynine => gamma-L-Glutamyl-S-(hercyn-2-yl)-L-cysteine S-oxide. Hercynine + gamma-L-Glutamyl-L-cysteine + Oxygen <=> gamma-L-Glutamyl-S-(hercyn-2-yl)-L-cysteine S-oxide + H2O (R11013, EC 1.14.99.50). Catalysed by gamma-glutamyl hercynylcysteine S-oxide synthase: BCGT_3565.
4) gamma-L-Glutamyl-S-(hercyn-2-yl)-L-cysteine S-oxide => S-(Hercyn-2-yl)-L-cysteine S-oxide. gamma-L-Glutamyl-S-(hercyn-2-yl)-L-cysteine S-oxide + H2O <=> S-(Hercyn-2-yl)-L-cysteine S-oxide + L-Glutamate (R11021, EC 3.5.1.118). Catalysed by gamma-glutamyl hercynylcysteine S-oxide hydrolase: BCGT_3564.
5) S-(Hercyn-2-yl)-L-cysteine S-oxide => Ergothioneine. S-(Hercyn-2-yl)-L-cysteine S-oxide + Reduced acceptor <=> Ergothioneine + Pyruvate + Ammonia + Acceptor (R11023, EC 4.4.1.36). Catalysed by hercynylcysteine S-oxide lyase: BCGT_3562.

Cysteine biosynthesis, serine => cysteine (module M00021, complete in this genome):
1) L-Serine <=> O-Acetyl-L-serine. L-Serine + Acetyl-CoA <=> O-Acetyl-L-serine + CoA (R00586, EC 2.3.1.30). Catalysed by serine O-acetyltransferase: BCGT_2166.
2) O-Acetyl-L-serine + Hydrogen sulfide <=> L-Cysteine. O-Acetyl-L-serine + Hydrogen sulfide <=> L-Cysteine + Acetate (R00897, EC 2.5.1.47). Catalysed by cysteine synthase: BCGT_2165, BCGT_3546.

Heme biosynthesis, plants and bacteria, glutamate => heme (module M00121, partly present):
1) L-Glutamate <=> L-Glutamyl-tRNA(Glu). tRNA(Glu) + L-Glutamate + ATP <=> L-Glutamyl-tRNA(Glu) + Diphosphate + AMP (R05578, EC 6.1.1.17). Catalysed by glutamyl-tRNA synthetase: BCGT_2833.
2) L-Glutamyl-tRNA(Glu) <=> (S)-4-Amino-5-oxopentanoate. Reaction R04109 (BCGT_0289), as in step 1 of module M00846.
3) (S)-4-Amino-5-oxopentanoate <=> 5-Aminolevulinate. Reaction R02272 (BCGT_0304), as in step 2 of module M00846.
4) 5-Aminolevulinate <=> Porphobilinogen. Reaction R00036 (BCGT_0292), as in step 3 of module M00846.
5) Porphobilinogen <=> Hydroxymethylbilane. Reaction R00084 (BCGT_0290), as in step 4 of module M00846.
6) Hydroxymethylbilane <=> Uroporphyrinogen III. Reaction R03165 (BCGT_0025, BCGT_0291), as in step 5 of module M00846.
7) Uroporphyrinogen III <=> Coproporphyrinogen III. Uroporphyrinogen III <=> Coproporphyrinogen III + 4 CO2 (R03197, EC 4.1.1.37). Catalysed by uroporphyrinogen decarboxylase: BCGT_2510.
8) Coproporphyrinogen III <=> Protoporphyrinogen IX. Reaction R03220 or R06895.
9) Protoporphyrinogen IX <=> Protoporphyrin. Protoporphyrinogen IX + 3 Oxygen <=> Protoporphyrin + 3 Hydrogen peroxide (R03222, EC 1.3.3.4). Catalysed by protoporphyrinogen/coproporphyrinogen III oxidase: BCGT_2509.
10) Protoporphyrin <=> Heme. Protoporphyrin + Fe2+ <=> Heme + 2 H+ (R00310, EC 4.98.1.1). Catalysed by protoporphyrin/coproporphyrin ferrochelatase: BCGT_1323.

Riboflavin biosynthesis, plants and bacteria, GTP => riboflavin/FMN/FAD (module M00125, partly present):
1) GTP <=> 2,5-Diamino-6-(5-phospho-D-ribosylamino)pyrimidin-4(3H)-one. GTP + 4 H2O <=> Formate + 2,5-Diamino-6-(5-phospho-D-ribosylamino)pyrimidin-4(3H)-one + 2 Orthophosphate (R00425, EC 3.5.4.25). Catalysed by 3,4-dihydroxy 2-butanone 4-phosphate synthase / GTP cyclohydrolase II: BCGT_1246, BCGT_1771.
2) 2,5-Diamino-6-(5-phospho-D-ribosylamino)pyrimidin-4(3H)-one <=> 5-Amino-6-(5'-phosphoribosylamino)uracil. 2,5-Diamino-6-(5-phospho-D-ribosylamino)pyrimidin-4(3H)-one + H2O <=> 5-Amino-6-(5'-phosphoribosylamino)uracil + Ammonia (R03459, EC 3.5.4.26). Catalysed by diaminohydroxyphosphoribosylaminopyrimidine deaminase / 5-amino-6-(5-phosphoribosylamino)uracil reductase: BCGT_1243.
3) 5-Amino-6-(5'-phosphoribosylamino)uracil <=> 5-Amino-6-(5'-phospho-D-ribitylamino)uracil. 5-Amino-6-(5'-phospho-D-ribitylamino)uracil + NADP+ <=> 5-Amino-6-(5'-phosphoribosylamino)uracil + NADPH + H+ (R03458, EC 1.1.1.193). Catalysed by diaminohydroxyphosphoribosylaminopyrimidine deaminase / 5-amino-6-(5-phosphoribosylamino)uracil reductase: BCGT_1243.
4) 5-Amino-6-(5'-phospho-D-ribitylamino)uracil <=> 5-Amino-6-(1-D-ribitylamino)uracil. Reaction R07280.
5) New starting compound: D-Ribulose 5-phosphate <=> L-3,4-Dihydroxybutan-2-one 4-phosphate. D-Ribulose 5-phosphate <=> L-3,4-Dihydroxybutan-2-one 4-phosphate + Formate (R07281, EC 4.1.99.12). Catalysed by 3,4-dihydroxy 2-butanone 4-phosphate synthase / GTP cyclohydrolase II: BCGT_1246, BCGT_1771.
6) 5-Amino-6-(1-D-ribitylamino)uracil + L-3,4-Dihydroxybutan-2-one 4-phosphate <=> 6,7-Dimethyl-8-(D-ribityl)lumazine. 5-Amino-6-(1-D-ribitylamino)uracil + L-3,4-Dihydroxybutan-2-one 4-phosphate <=> 6,7-Dimethyl-8-(D-ribityl)lumazine + 2 H2O + Orthophosphate (R04457, EC 2.5.1.78). Catalysed by 6,7-dimethyl-8-ribityllumazine synthase: BCGT_1247.
7) 6,7-Dimethyl-8-(D-ribityl)lumazine <=> Riboflavin. 2 6,7-Dimethyl-8-(D-ribityl)lumazine <=> Riboflavin + 5-Amino-6-(1-D-ribitylamino)uracil (R00066, EC 2.5.1.9). Catalysed by riboflavin synthase: BCGT_1245.
8) Riboflavin <=> FMN. ATP + Riboflavin <=> ADP + FMN (R00549, EC 2.7.1.26). Catalysed by riboflavin kinase / FMN adenylyltransferase: BCGT_2617.
9) FMN <=> FAD. ATP + FMN <=> Diphosphate + FAD (R00161, EC 2.7.7.2). Catalysed by riboflavin kinase / FMN adenylyltransferase: BCGT_2617.

C5 isoprenoid biosynthesis, non-mevalonate pathway (module M00096, partly present):
1) D-Glyceraldehyde 3-phosphate + Pyruvate <=> 1-Deoxy-D-xylulose 5-phosphate. Pyruvate + D-Glyceraldehyde 3-phosphate <=> 1-Deoxy-D-xylulose 5-phosphate + CO2 (R05636, EC 2.2.1.7). Catalysed by 1-deoxy-D-xylulose-5-phosphate synthase: BCGT_2514, BCGT_3253.
2) 1-Deoxy-D-xylulose 5-phosphate <=> 2-C-Methyl-D-erythritol 4-phosphate. 2-C-Methyl-D-erythritol 4-phosphate + NADP+ <=> 1-Deoxy-D-xylulose 5-phosphate + NADPH + H+ (R05688, EC 1.1.1.267). Catalysed by 1-deoxy-D-xylulose-5-phosphate reductoisomerase: BCGT_2705.
3) 2-C-Methyl-D-erythritol 4-phosphate <=> 4-(Cytidine 5'-diphospho)-2-C-methyl-D-erythritol. 2-C-Methyl-D-erythritol 4-phosphate + CTP <=> 4-(Cytidine 5'-diphospho)-2-C-methyl-D-erythritol + Diphosphate (R05633, EC 2.7.7.60). Catalysed by 2-C-methyl-D-erythritol 4-phosphate cytidylyltransferase: BCGT_3452.
4) 4-(Cytidine 5'-diphospho)-2-C-methyl-D-erythritol <=> 2-Phospho-4-(cytidine 5'-diphospho)-2-C-methyl-D-erythritol. 4-(Cytidine 5'-diphospho)-2-C-methyl-D-erythritol + ATP <=> 2-Phospho-4-(cytidine 5'-diphospho)-2-C-methyl-D-erythritol + ADP (R05634, EC 2.7.1.148). Catalysed by 4-diphosphocytidyl-2-C-methyl-D-erythritol kinase: BCGT_0825.
5) 2-Phospho-4-(cytidine 5'-diphospho)-2-C-methyl-D-erythritol <=> 2-C-Methyl-D-erythritol 2,4-cyclodiphosphate. 2-Phospho-4-(cytidine 5'-diphospho)-2-C-methyl-D-erythritol <=> 2-C-Methyl-D-erythritol 2,4-cyclodiphosphate + CMP (R05637, EC 4.6.1.12). Catalysed by 2-C-methyl-D-erythritol 2,4-cyclodiphosphate synthase: BCGT_3451.
6) 2-C-Methyl-D-erythritol 2,4-cyclodiphosphate <=> 1-Hydroxy-2-methyl-2-butenyl 4-diphosphate. 2-C-Methyl-D-erythritol 2,4-cyclodiphosphate + 2 Reduced ferredoxin <=> 1-Hydroxy-2-methyl-2-butenyl 4-diphosphate + H2O + 2 Oxidized ferredoxin (R08689, EC 1.17.7.1). Catalysed by (E)-4-hydroxy-3-methylbut-2-enyl-diphosphate synthase: BCGT_2703. Alternatively: 1-Hydroxy-2-methyl-2-butenyl 4-diphosphate + H2O + Oxidized flavodoxin <=> 2-C-Methyl-D-erythritol 2,4-cyclodiphosphate + Reduced flavodoxin (R10859, EC 1.17.7.3). Catalysed by (E)-4-hydroxy-3-methylbut-2-enyl-diphosphate synthase: BCGT_2703.
7) 1-Hydroxy-2-methyl-2-butenyl 4-diphosphate <=> Isopentenyl diphosphate. 1-Hydroxy-2-methyl-2-butenyl 4-diphosphate + 2 Reduced ferredoxin + 2 H+ <=> Isopentenyl diphosphate + 2 Oxidized ferredoxin + H2O (R05884, EC 1.17.7.4). Catalysed by 4-hydroxy-3-methylbut-2-en-1-yl diphosphate reductase: BCGT_0937, BCGT_3254.
8) Isopentenyl diphosphate <=> Dimethylallyl diphosphate. Reaction R01123.

Lysine biosynthesis, DAP aminotransferase pathway, aspartate => lysine (module M00527, partly present):
1) L-Aspartate <=> 4-Phospho-L-aspartate. Reaction R00480 (BCGT_3571), as in step 1 of module M00018.
2) 4-Phospho-L-aspartate <=> L-Aspartate 4-semialdehyde. Reaction R02291 (BCGT_3570), as in step 2 of module M00018.
3) L-Aspartate 4-semialdehyde <=> (2S,4S)-4-Hydroxy-2,3,4,5-tetrahydrodipicolinate. L-Aspartate 4-semialdehyde + Pyruvate <=> (2S,4S)-4-Hydroxy-2,3,4,5-tetrahydrodipicolinate + H2O (R10147, EC 4.3.3.7). Catalysed by 4-hydroxy-tetrahydrodipicolinate synthase: BCGT_2585.
4) (2S,4S)-4-Hydroxy-2,3,4,5-tetrahydrodipicolinate <=> 2,3,4,5-Tetrahydrodipicolinate. 2,3,4,5-Tetrahydrodipicolinate + NAD+ + H2O <=> (2S,4S)-4-Hydroxy-2,3,4,5-tetrahydrodipicolinate + NADH + H+ (R04198, EC 1.17.1.8). Catalysed by 4-hydroxy-tetrahydrodipicolinate reductase: BCGT_2603. Alternatively: 2,3,4,5-Tetrahydrodipicolinate + NADP+ + H2O <=> (2S,4S)-4-Hydroxy-2,3,4,5-tetrahydrodipicolinate + NADPH + H+ (R04199, EC 1.17.1.8). Catalysed by 4-hydroxy-tetrahydrodipicolinate reductase: BCGT_2603.
5) 2,3,4,5-Tetrahydrodipicolinate <=> LL-2,6-Diaminoheptanedioate. Reaction R07613.
6) LL-2,6-Diaminoheptanedioate <=> meso-2,6-Diaminoheptanedioate (R02735, EC 5.1.1.7). Catalysed by diaminopimelate epimerase: BCGT_2557.
7) meso-2,6-Diaminoheptanedioate <=> L-Lysine. meso-2,6-Diaminoheptanedioate <=> L-Lysine + CO2 (R00451, EC 4.1.1.20). Catalysed by diaminopimelate decarboxylase: BCGT_1126.

Menaquinone biosynthesis, chorismate (+ polyprenyl-PP) => menaquinol (module M00116, partly present):
1) Chorismate <=> Isochorismate (R01717, EC 5.4.4.2). Catalysed by isochorismate synthase: BCGT_3083.
2) Isochorismate <=> 2-Succinyl-5-enolpyruvyl-6-hydroxy-3-cyclohexene-1-carboxylate. Isochorismate + 2-Oxoglutarate <=> 2-Succinyl-5-enolpyruvyl-6-hydroxy-3-cyclohexene-1-carboxylate + CO2 (R08165, EC 2.2.1.9). Catalysed by 2-succinyl-5-enolpyruvyl-6-hydroxy-3-cyclohexene-1-carboxylate synthase: BCGT_0339.
3) 2-Succinyl-5-enolpyruvyl-6-hydroxy-3-cyclohexene-1-carboxylate <=> (1R,6R)-6-Hydroxy-2-succinylcyclohexa-2,4-diene-1-carboxylate. Reaction R08166.
4) (1R,6R)-6-Hydroxy-2-succinylcyclohexa-2,4-diene-1-carboxylate <=> 2-Succinylbenzoate. 2-Succinylbenzoate + H2O <=> (1R,6R)-6-Hydroxy-2-succinylcyclohexa-2,4-diene-1-carboxylate (R04031, EC 4.2.1.113). Catalysed by o-succinylbenzoate synthase: BCGT_0337.
5) 2-Succinylbenzoate <=> 2-Succinylbenzoyl-CoA. Reaction R04030.
6) 2-Succinylbenzoyl-CoA <=> 1,4-Dihydroxy-2-naphthoyl-CoA. 2-Succinylbenzoyl-CoA <=> 1,4-Dihydroxy-2-naphthoyl-CoA + H2O (R07263, EC 4.1.3.36). Catalysed by naphthoate synthase: BCGT_0331.
7) 1,4-Dihydroxy-2-naphthoyl-CoA <=> 1,4-Dihydroxy-2-naphthoate. 1,4-Dihydroxy-2-naphthoyl-CoA + H2O <=> 1,4-Dihydroxy-2-naphthoate + CoA (R07262, EC 3.1.2.28). Catalysed by 1,4-dihydroxy-2-naphthoyl-CoA hydrolase: BCGT_1679.
8) 1,4-Dihydroxy-2-naphthoate + all-trans-Polyprenyl diphosphate <=> Demethylmenaquinol. all-trans-Polyprenyl diphosphate + 1,4-Dihydroxy-2-naphthoate <=> Demethylmenaquinol + Diphosphate + CO2 (R10757, EC 2.5.1.74). Catalysed by 1,4-dihydroxy-2-naphthoate polyprenyltransferase: BCGT_0318.
9) Demethylmenaquinol <=> Menaquinol. Demethylmenaquinol + S-Adenosyl-L-methionine <=> Menaquinol + S-Adenosyl-L-homocysteine (R09736, EC 2.1.1.163). Catalysed by demethylmenaquinone methyltransferase / 2-methoxy-6-polyprenyl-1,4-benzoquinol methylase: BCGT_0341.

Shikimate pathway, phosphoenolpyruvate + erythrose-4P => chorismate (module M00022, partly present):
1) Phosphoenolpyruvate + D-Erythrose 4-phosphate <=> 2-Dehydro-3-deoxy-D-arabino-heptonate 7-phosphate. Phosphoenolpyruvate + D-Erythrose 4-phosphate + H2O <=> 2-Dehydro-3-deoxy-D-arabino-heptonate 7-phosphate + Orthophosphate (R01826, EC 2.5.1.54). Catalysed by 3-deoxy-7-phosphoheptulonate synthase: BCGT_1997.
2) 2-Dehydro-3-deoxy-D-arabino-heptonate 7-phosphate <=> 3-Dehydroquinate. 2-Dehydro-3-deoxy-D-arabino-heptonate 7-phosphate <=> 3-Dehydroquinate + Orthophosphate (R03083, EC 4.2.3.4). Catalysed by 3-dehydroquinate synthase: BCGT_2379.
3) 3-Dehydroquinate <=> 3-Dehydroshikimate. 3-Dehydroquinate <=> 3-Dehydroshikimate + H2O (R03084, EC 4.2.1.10). Catalysed by 3-dehydroquinate dehydratase II: BCGT_2378.
4) 3-Dehydroshikimate <=> Shikimate. Reaction R02413.
5) Shikimate <=> Shikimate 3-phosphate. ATP + Shikimate <=> ADP + Shikimate 3-phosphate (R02412, EC 2.7.1.71). Catalysed by shikimate kinase: BCGT_2380.
6) Shikimate 3-phosphate <=> 5-O-(1-Carboxyvinyl)-3-phosphoshikimate. Phosphoenolpyruvate + Shikimate 3-phosphate <=> Orthophosphate + 5-O-(1-Carboxyvinyl)-3-phosphoshikimate (R03460, EC 2.5.1.19). Catalysed by 3-phosphoshikimate 1-carboxyvinyltransferase: BCGT_3094.
7) 5-O-(1-Carboxyvinyl)-3-phosphoshikimate <=> Chorismate. Reaction R01714.

Tryptophan biosynthesis, chorismate => tryptophan (module M00023, partly present):
1) Chorismate <=> Anthranilate. Chorismate + Ammonia <=> Anthranilate + Pyruvate + H2O (R00985, EC 4.1.3.27). Catalysed by anthranilate synthase component I: BCGT_1423. Alternatively: Chorismate + L-Glutamine <=> Anthranilate + Pyruvate + L-Glutamate (R00986, EC 4.1.3.27). Catalysed by anthranilate synthase component I: BCGT_1423.
2) Anthranilate <=> N-(5-Phospho-D-ribosyl)anthranilate. Reaction R01073.
3) N-(5-Phospho-D-ribosyl)anthranilate <=> 1-(2-Carboxyphenylamino)-1-deoxy-D-ribulose 5-phosphate (R03509, EC 5.3.1.24). Catalysed by phosphoribosyl isomerase A: BCGT_1417.
4) 1-(2-Carboxyphenylamino)-1-deoxy-D-ribulose 5-phosphate <=> Indoleglycerol phosphate. 1-(2-Carboxyphenylamino)-1-deoxy-D-ribulose 5-phosphate <=> Indoleglycerol phosphate + CO2 + H2O (R03508, EC 4.1.1.48). Catalysed by indole-3-glycerol phosphate synthase: BCGT_1425.
5) Indoleglycerol phosphate <=> L-Tryptophan. L-Serine + Indoleglycerol phosphate <=> L-Tryptophan + D-Glyceraldehyde 3-phosphate + H2O (R02722, EC 4.2.1.20). Catalysed by tryptophan synthase alpha chain: BCGT_1427; tryptophan synthase beta chain: BCGT_1426.

Trehalose biosynthesis, D-glucose-1P => trehalose (module M00565, partly present):
1) D-Glucose 1-phosphate <=> ADP-glucose. ATP + D-Glucose 1-phosphate <=> Diphosphate + ADP-glucose (R00948, EC 2.7.7.27). Catalysed by glucose-1-phosphate adenylyltransferase: BCGT_1044.
2) ADP-glucose <=> Amylose. Reaction R02421.
3) Amylose <=> Starch (R02110, EC 2.4.1.18). Catalysed by 1,4-alpha-glucan branching enzyme: BCGT_1161; 1,4-alpha-glucan branching enzyme: BCGT_2877.
4) Starch <=> Maltodextrin. Starch + n H2O <=> (n+1) Maltodextrin (R11261, EC 3.2.1.68). Catalysed by isoamylase: BCGT_1393.
5) Maltodextrin <=> 1-alpha-D-[(1->4)-alpha-D-Glucosyl](n-1)-alpha-D-glucopyranoside (R01824, EC 5.4.99.15). Catalysed by (1->4)-alpha-D-glucan 1-alpha-D-glucosylmutase: BCGT_1392.
6) 1-alpha-D-[(1->4)-alpha-D-Glucosyl](n-1)-alpha-D-glucopyranoside <=> alpha,alpha-Trehalose. 1-alpha-D-[(1->4)-alpha-D-Glucosyl](n-1)-alpha-D-glucopyranoside + H2O <=> alpha,alpha-Trehalose + Maltodextrin (R11256, EC 3.2.1.141). Catalysed by maltooligosyltrehalose trehalohydrolase: BCGT_1391.
